# Sulfur cycle - Magnetospirillum sp. XM-1
KEGG pathway magx01320
Organism: Magnetospirillum sp. XM-1 (Prokaryotes > Bacteria > Alphaproteobacteria > Magnetospirillum)
Genes are placed on KEGG's reference pathway by orthology. The organism may not use every step.
Class: Pathway map

## Assimilatory sulfate reduction, sulfate => H2S (module M00176, complete in this genome)
1) Sulfate => Adenylyl sulfate. ATP + Sulfate <=> Diphosphate + Adenylyl sulfate (R00529, EC 2.7.7.4). Catalysed by bifunctional enzyme CysN/CysC: XM1_3032; sulfate adenylyltransferase subunit 2: cysD (XM1_3031); sulfate adenylyltransferase: XM1_0931.
2) Adenylyl sulfate => 3'-Phosphoadenylyl sulfate. ATP + Adenylyl sulfate <=> ADP + 3'-Phosphoadenylyl sulfate (R00509, EC 2.7.1.25). Catalysed by adenylylsulfate kinase: XM1_0929; bifunctional enzyme CysN/CysC: XM1_3032.
3) 3'-Phosphoadenylyl sulfate => Sulfite. Thioredoxin + 3'-Phosphoadenylyl sulfate <=> Thioredoxin disulfide + Sulfite + Adenosine 3',5'-bisphosphate (R02021, EC 1.8.4.8). Catalysed by phosphoadenosine phosphosulfate reductase: cysH (XM1_3030).
4) Sulfite => Hydrogen sulfide. Hydrogen sulfide + 6 Oxidized ferredoxin + 3 H2O <=> Sulfite + 6 Reduced ferredoxin + 6 H+ (R00859, EC 1.8.7.1). Catalysed by sulfite reductase (ferredoxin): XM1_3029.

## Dissimilatory sulfate reduction, sulfate => H2S (module M00596, partly present)
1) Sulfate => Adenylyl sulfate. Reaction R00529 (XM1_3032, cysD, XM1_0931), as in step 1 of module M00176.
2) Adenylyl sulfate => Sulfite. Reaction R08553. No gene is listed for this step.
3) Sulfite => Protein-trisulfide. Protein-trisulfide + NAD+ + 3 H2O <=> Protein dithiol + Sulfite + NADH + H+ (R00861, EC 1.8.1.22). Catalysed by dissimilatory sulfite reductase alpha subunit: dsrA (XM1_4244); dissimilatory sulfite reductase beta subunit: dsrB (XM1_4245); dissimilatory sulfite reductase flavoprotein subunit: XM1_4252.
4) Protein-trisulfide => Hydrogen sulfide. Hydrogen sulfide + Protein dithiol + 2 p-Benzoquinone <=> Protein-trisulfide + 2 Hydroquinone (R13227, EC 1.8.5.10). Catalysed by [DsrC]-trisulfide reductase subunit M: XM1_4250; [DsrC]-trisulfide reductase subunit K: hmeD (XM1_4251); [DsrC]-trisulfide reductase subunit J: XM1_4253; [DsrC]-trisulfide reductase subunit O: XM1_4254; [DsrC]-trisulfide reductase subunit P: XM1_4255.

## Further reactions
  Thiosulfate => Sulfate. Thiosulfate + 5 H2O + 8 Ferricytochrome c <=> 2 Sulfate + 8 Ferrocytochrome c + 10 H+ (R10151). Catalysed by sulfur-oxidizing protein SoxY: XM1_0257, XM1_1764; sulfur-oxidizing protein SoxZ: XM1_0259, XM1_1763.
  Hydrogen sulfide => Sulfur. Hydrogen sulfide + 2 Ferricytochrome c <=> Sulfur + 2 Ferrocytochrome c + 2 H+ (R09499, EC 1.8.2.3). Catalysed by sulfide dehydrogenase [flavocytochrome c] flavoprotein chain: fccB (XM1_2729), fccB (XM1_2927); cytochrome subunit of sulfide dehydrogenase: XM1_2728, XM1_2926.
  Hydrogen sulfide => L-Cysteine. O-Acetyl-L-serine + Hydrogen sulfide <=> L-Cysteine + Acetate (R00897, EC 2.5.1.47). Catalysed by cysteine synthase: cysK (XM1_1168), ytkP (XM1_1924).

## Modules complete in this genome
  Cysteine biosynthesis, serine => cysteine (M00021)
  Assimilatory sulfate reduction, sulfate => H2S (M00176)
  Sulfide oxidation, sulfide => sulfur (M00985)
